Cardiolipin Biosynthesis CL(16:0/20:3(11Z,14Z,17Z)/20:5(5Z,8Z,11Z,14Z,17Z)/20:4(5Z,8Z,11Z,14Z)) (SMP0207332)

Organism: Homo sapiens
Category: Metabolic

Description
Cardiolipin (CL) is an important component of the inner mitochondrial membrane where it constitutes about 20% of the total lipid composition. It is essential for the optimal function of numerous enzymes that are involved in mitochondrial energy metabolism (Wikipedia). Cardiolipin biosynthesis occurs mainly in the mitochondria, but there also exists an alternative synthesis route for CDP-diacylglycerol that takes place in the endoplasmic reticulum. This second route may supplement this pathway. All membrane-localized enzymes are coloured dark green in the image. First, dihydroxyacetone phosphate (or glycerone phosphate) from glycolysis is used by the cytosolic enzyme glycerol-3-phosphate dehydrogenase [NAD(+)] to synthesize sn-glycerol 3-phosphate. Second, the mitochondrial outer membrane enzyme glycerol-3-phosphate acyltransferase esterifies an acyl-group to the sn-1 position of sn-glycerol 3-phosphate to form 1-acyl-sn-glycerol 3-phosphate (lysophosphatidic acid or LPA). Third, the enzyme 1-acyl-sn-glycerol-3-phosphate acyltransferase converts LPA into phosphatidic acid (PA or 1,2-diacyl-sn-glycerol 3-phosphate) by esterifying an acyl-group to the sn-2 position of the glycerol backbone. PA is then transferred to the inner mitochondrial membrane to continue cardiolipin synthesis. Fourth, magnesium-dependent phosphatidate cytidylyltransferase catalyzes the conversion of PA into CDP-diacylglycerol. Fifth, CDP-diacylglycerol--glycerol-3-phosphate 3-phosphatidyltransferase synthesizes phosphatidylglycerophosphate (PGP). Sixth, phosphatidylglycerophosphatase and protein-tyrosine phosphatase dephosphorylates PGP to form phosphatidylglycerol (PG). Last, cardiolipin synthase catalyzes the synthesis of cardiolipin by transferring a phosphatidyl group from a second CDP-diacylglycerol to PG. It requires a divalent metal cation cofactor.

Reactions among these elements
1. Dihydroxyacetone phosphate + NADH => Glycerol 3-phosphate + NAD; catalysed by Glycerol-3-phosphate dehydrogenase [NAD(+)], cytoplasmic (GPD1)

Proteins
Glycerol-3-phosphate dehydrogenase [NAD(+)], cytoplasmic (GPD1, P21695); 1-Acyl-sn-glycerol-3-phosphate acyltransferase epsilon (AGPAT5, Q9NUQ2); Phosphatidate cytidylyltransferase 2 (CDS2, O95674); CDP-diacylglycerol--glycerol-3-phosphate 3-phosphatidyltransferase, mitochondrial (PGS1, Q32NB8); Phosphatidylglycerophosphatase and protein-tyrosine phosphatase 1 (PTPMT1, Q8WUK0); Cardiolipin synthase (CRLS1, Q9UJA2); Glycerol-3-phosphate acyltransferase

Genes in the diagram
GPAM

Metabolites
Coenzyme A; Cytidine monophosphate; Cytidine triphosphate; Dihydroxyacetone phosphate; Eicosatrienoyl-CoA; Glycerol 3-phosphate; Hydrogen Ion; LysoPA(16:0/0:0); NAD; NADH; PG(16:0/16:0); Phosphate; Pyrophosphate; Water

References
PMID 16678169, PMID 21173190, PMID 22409430, PMID 18238778, PMID 16460752, PMID 24549054, PMID 7772607, PMID 14702039, PMID 17974005